# Dioxin degradation - Escherichia coli JJ1886
KEGG pathway ecoj00621
Organism: Escherichia coli JJ1886 (Prokaryotes > Bacteria > Enterobacteria > Escherichia)
The steps and any description are KEGG's general ones. This genome's genes are matched to them by orthology.
Class: Metabolism > Xenobiotics biodegradation and metabolism

Reactions:
* 2-Hydroxy-2,4-pentadienoate => 4-Hydroxy-2-oxopentanoate. 2-Hydroxy-2,4-pentadienoate + H2O <=> 4-Hydroxy-2-oxopentanoate (R02601, EC 4.2.1.80). Catalysed by 2-keto-4-pentenoate hydratase: P423_01840.
* 4-Hydroxy-2-oxopentanoate => Pyruvate + Acetaldehyde. Acetaldehyde + Pyruvate <=> 4-Hydroxy-2-oxopentanoate (R00750, EC 4.1.3.39). Catalysed by 4-hydroxy 2-oxovalerate aldolase: P423_01850.
* Acetaldehyde => Acetyl-CoA. Acetaldehyde + CoA + NAD+ <=> Acetyl-CoA + NADH + H+ (R00228, EC 1.2.1.10). Catalysed by acetaldehyde dehydrogenase: P423_01845.
